548.605 (emmamglass/ProbioticsAndWomensHealth): Drug metabolism - cytochrome P450
Organism: Klebsiella aerogenes
7 reactions and 26 genes.
The model file names no subsystems; reactions are grouped by the subsystem or pathway that their identifiers have in BiGG, VMH, KEGG or MetaCyc, so a group may be only a fragment of its pathway.
The model names genes by KEGG entries, such as hsi:BOX17_13615. These are probably homologs, not this organism's own genes.

reaction | equation | compartment | EC | gene rule | PMID
rxn11808_c: 4-Glutathionyl Cyclophosphamide Hydrolase | Aldophosphamide + GSH ⇌ 4-Glutathionyl cyclophosphamide + H2O | cytosol | 2.5.1.18 | hsi:BOX17_13615 or eae:EAE_05835 or paed:G5B38_21560 or ear:CCG31010 or ear:CCG32278 or ear:CCG30310 or mrm:A7982_02346 or noe:CLI64_17800 or palh:B1H58_06770 or thi:THI_2919 or rei:IE4771_CH02449 or eae:EAE_24490 or sjp:SJA_C1-19860 or rso:RSc0992 or tom:BWR18_04510 or zpa:C3497_00910 | -
rxn11834_c: 2-phenyl-1,3-propanediol monocarbamate:NAD+ oxidoreductase | 2-Phenyl-1,3-propanediol monocarbamate + NAD ⇌ 3-Carbamoyl-2-phenylpropionaldehyde + NADH + H+ | cytosol | 1.1.1.1 | hya:HY04AAS1_1631 or bgf:BC1003_4927 or eae:EAE_20315 or paj:PAJ_1939 or ngg:RG540_CH02840 or eae:EAE_19760 or koe:A225_0071 or rpb:RPB_0946 or reh:H16_B1699 | -
rxn11835_c: 3-carbamoyl-2-phenylpropionaldehyde:NAD+ oxidoreductase | H2O + NAD + 3-Carbamoyl-2-phenylpropionaldehyde ⇌ 3-Carbamoyl-2-phenylpropionic acid + NADH + 2 H+ | cytosol | 1.2.1.5 | rhs:A3Q41_01996 | -
rxn11838_c: 4-hydroxy-5-phenyltetrahydro-1,3-oxazin-2-one:NAD+ oxidoreductase | 4-Hydroxy-5-phenyltetrahydro-1,3-oxazin-2-one + NAD → 5-Phenyl-1,3-oxazinane-2,4-dione + NADH + H+ | cytosol | 1.1.1.1 | hya:HY04AAS1_1631 or bgf:BC1003_4927 or eae:EAE_20315 or paj:PAJ_1939 or ngg:RG540_CH02840 or eae:EAE_19760 or koe:A225_0071 or rpb:RPB_0946 or reh:H16_B1699 | -
rxn11809_c: alcophosphamide:NAD+ oxidoreductase | NADH + H+ + Aldophosphamide ⇌ Alcophosphamide + NAD | cytosol | 1.1.1.1 | hya:HY04AAS1_1631 or bgf:BC1003_4927 or eae:EAE_20315 or paj:PAJ_1939 or ngg:RG540_CH02840 or eae:EAE_19760 or koe:A225_0071 or rpb:RPB_0946 or reh:H16_B1699 | -
rxn11810_c: carboxyphosphamide:NAD+ oxidoreductase | H2O + NAD + Aldophosphamide ⇌ Carboxyphosphamide + NADH + 2 H+ | cytosol | 1.2.1.5 | rhs:A3Q41_01996 | -
rxn11811_c: carboxyphosphamide:NADP+ oxidoreductase | H2O + NADP + Aldophosphamide ⇌ NADPH + 2 H+ + Carboxyphosphamide | cytosol | 1.2.1.5 | rhs:A3Q41_01996 | -